Aminobenzoate degradation in Escherichia coli 2788150
Subsystem of AGORA2 Escherichia coli 2788150, a genome-scale metabolic model of Escherichia coli 2788150, version 2.01. It holds 7 reactions and 7 genes.

1. 4 Hydroxybenzaldehyde NADP oxidoreductase
   4-Hydroxybenzaldehyde (iJN746) + H2O + NADP+ → 4-hydroxybenzoate + 2 H+ + NADPH  (cytosol)
   Genes: WP_001721750.1

2. 4 hydroxybenzoate carboxy lyase phenol forming
   4-hydroxybenzoate + H+ ⇌ CO2 + Phenol  (cytosol)
   Genes: EC2788150_RS03880

3. 4-Nitrophenyl phosphate phosphohydrolase, EC 3.1.3.1, 3.1.3.2, 3.1.3.41
   4-nitrophenyl phosphate(2-) + H2O → H+ + phosphate + 4-Hydroxynitrobenzene, p-Nitrophenol  (cytosol)
   Genes: EC2788150_RS22780 or WP_000814412.1

4. ATP:anthranilate N-adenylyltransferase
   anthranilate + ATP ⇌ N-Adenylylanthranilate + Diphosphate  (cytosol)
   Genes: EC2788150_RS23990

5. 4-aminobenzoate,NADPH:oxygen oxidoreductase (1-hydroxylating, decarboxylating)
   4-Aminobenzoate + 2 H+ + NADPH + O2 → 4-Aminophenol + CO2 + H2O + NADP+  (cytosol)
   Genes: EC2788150_RS02590

6. 4-aminobenzoate,NADH:oxygen oxidoreductase (1-hydroxylating, decarboxylating)
   4-Aminobenzoate + 2 H+ + NADH + O2 → 4-Aminophenol + CO2 + H2O + NAD+  (cytosol)
   Genes: EC2788150_RS02590

7. Acylamide aminohydrolase, EC 3.5.1.4
   Benzamide + H2O → benzoate + Ammonium  (cytosol)
   Genes: EC2788150_RS23590

Genes: WP_001721750.1, EC2788150_RS03880, EC2788150_RS22780, WP_000814412.1, EC2788150_RS23990, EC2788150_RS02590, EC2788150_RS23590